1095771.0 (lanl/friendlyNets): Propanoate metabolism
Organism: Ruminococcus sp. JC304
8 reactions and 16 genes.
The model file names no subsystems; reactions are grouped by the subsystem or pathway that their identifiers have in BiGG, VMH, KEGG or MetaCyc, so a group may be only a fragment of its pathway.

- D-methylmalonyl-CoA + H+ → Propionyl-CoA + CO2 in the cytosol. (S)-methylmalonyl-CoA carboxy-lyase (propanoyl-CoA-forming) (EC 4.1.1.41, 4.1.1.94, 7.2.4.3), encoded by MCR5730405.1.
- CoA + 2-Oxobutyrate ⇌ Formate + Propionyl-CoA in the cytosol. propanoyl-CoA:formate C-propanoyltransferase (EC 2.3.1.-, 2.3.1.54), encoded by MCR5730774.1 or MCR5730368.1 or MCR5730370.1.
- Phosphate + Propionyl-CoA ⇌ Propionyl phosphate + CoA in the cytosol. propanoyl-CoA:phosphate propanoyltransferase (EC 2.3.1.-, 2.3.1.222, 2.3.1.8), encoded by MCR5729845.1.
- Glycerone-phosphate → 2-Oxopropanal + Phosphate in the cytosol. glycerone-phosphate phosphate-lyase (methylglyoxal-forming) (EC 4.2.3.3), encoded by MCR5731113.1.
- NADPH + H+ + 2-Oxopropanal ⇌ Acetol + NADP in the cytosol. aldose reductase (methylglyoxal) (EC 1.1.1.-), encoded by MCR5729350.1 or MCR5730778.1.
- Propionyladenylate + CoA → AMP + H+ + Propionyl-CoA in the cytosol. Propionyladenylate:CoA propionyltransferase (EC 6.2.1.1, 6.2.1.17), encoded by MCR5729743.1 or MCR5730783.1.
- Propanal + NADH + H+ ⇌ Optal + NAD in the cytosol. Propane-1,3-diol:NAD+ 1-oxidoreductase (EC 1.1.1.1, 1.1.1.202), encoded by MCR5729224.1 or MCR5730773.1.
- CoA + 2-Oxobutyrate + 2 Oxidizedferredoxin → CO2 + H+ + Propionyl-CoA + 2 Reducedferredoxin in the cytosol. 2-oxobutanoate:ferredoxin 2-oxidoreductase (CoA-propanoylating) (EC 1.2.7.1, 1.2.7.2), encoded by MCR5729501.1 or MCR5729504.1 or MCR5729502.1 or MCR5729503.1.